UDP-N-acetyl-D-galactosamine biosynthesis II in Pseudomonas putida KT2440
Subsystem of RA11 (SystemsBioinformatics/pub-data), a genome-scale metabolic model of Pseudomonas putida KT2440. It holds 4 reactions and 5 genes.

1. UDP-N-acetylglucosamine pyrophosphorylase;N-acetylglucosamine-1-phosphate uridyltransferase;N-acetylglucosamine-1-phosphate uridylyltransferase (NAG1P-URIDYLTRANS-RXN), EC 2.7.7.23
   N-acetyl-alpha-D-glucosamine 1-phosphate + H+ + UTP → diphosphate + UDP-N-acetyl-alpha-D-glucosamine  (system)
   Genes: PP_5411

2. UDP-N-acetylglucosamine 4'-epimerase;UDP-N-acetyl-glucosamine 4-epimerase;UDP-N-acetylglucosamine C4-epimerase;UDP-N-acetylglucosamine 4-epimerase (UDP-N-ACETYLGLUCOSAMINE-4-EPIMERASE-RXN), EC 5.1.3.7
   UDP-N-acetyl-alpha-D-glucosamine ⇌ UDP-N-acetyl-alpha-D-galactosamine  (system)
   Genes: PP_0501

3. alpha-D-glucopyranose 6-kinase;ATP:D-glucose 6-phosphotransferase;glucokinase;hexokinase (GLUCOKIN-RXN), EC 2.7.1.1, 2.7.1.2
   ATP + D-Glucose → ADP + D-glucose-6-phosphate + H+  (system)
   Genes: PP_1011

4. phosphoglucose isomerase;glucose-6-phosphate isomerase;Glucose-6-phosphate isomerase;glucose 6-phosphate isomerase;phosphohexose isomerase (PGLUCISOM-RXN), EC 5.3.1.9
   D-glucose-6-phosphate ⇌ beta-D-fructofuranose 6-phosphate  (system)
   Genes: PP_1808 or PP_4701